EMBL GEMs Granulicatella adiacens ATCC 49175: Amino acids and related molecules
Organism: Granulicatella adiacens ATCC 49175
4 reactions and 2 genes.
The model file names no subsystems; reactions are grouped by the subsystem or pathway that their identifiers have in BiGG, VMH, KEGG or MetaCyc, so a group may be only a fragment of its pathway.

reaction | equation | compartment | EC | gene rule | PMID
METSR_R1: L methionine R oxide reductase  trdrd | Reduced thioredoxin + L methionine R oxide → H2O + L-Methionine + Oxidized thioredoxin | cytosol | - | msrB | -
METSR_R2: L methionine R oxide  H2O2 | Hydrogen peroxide + L-Methionine → H2O + L methionine R oxide | cytosol | - | msrB | -
METSR_S2: L methionine S oxide reductase  H2O2 | Hydrogen peroxide + L-Methionine → H2O + L Methionine S oxide | cytosol | - | msrA | -
METSR_S1: L methionine S oxide reductase  trdrd | Reduced thioredoxin + L Methionine S oxide → H2O + L-Methionine + Oxidized thioredoxin | cytosol | 1.8.4.13, 1.8.4.14 | msrA | -

Genes: msrB, msrA